One subsystem of Model Exported from COBRA Toolbox (emilpaulitz/PCM), a genome-scale metabolic model of an organism or community that the file does not name: 8 reactions and 10 genes.

- alpha-D-Glucose 6-phosphate <-> 2 H+, proton + beta-D-glucose 6-phosphate in the chloroplast. alpha-D-Glucose 6-phosphate ketol-isomerase (EC 5.3.1.9, 5.1.3.15), encoded by ATAre_1_4G31250. Rhea 16249, 16250; KEGG R02739; MetaNetX MNXR153713.
- ThPP, Thiamine pyrophosphate + 2 H+, proton + Xylulose 5-phosphate <-> Glyceraldehyde 3-phosphate + alpha,beta-Dihydroxyethyl-TPP in the chloroplast. D-xylulose-5-phosphate:thiamin diphosphate glycolaldehydetransferase; (EC 2.2.1.1), encoded by ATAre_1_2G43450 or ATAre_1_3G55450. KEGG R06861; MetaNetX MNXR110598.
- 2 H+, proton + Glyceraldehyde 3-phosphate + Sedoheptulose 7-phosphate <-> D-Fructose 6-phosphate + Erythrose 4-phosphate in the chloroplast. sedoheptulose-7-phosphate:D-glyceraldehyde-3-phosphate glyceronetransferase (EC 2.2.1.2), encoded by ATAre_1_5G21160. Rhea 17053, 17054; KEGG R08575; MetaNetX MNXR112107.
- alpha-D-Glucose 6-phosphate <-> D-Fructose 6-phosphate in the chloroplast. alpha-D-Glucose 6-phosphate ketol-isomerase (EC 5.3.1.9), encoded by ATAre_1_4G31250. Rhea 11816, 11817; KEGG R02740; MetaNetX MNXR197739.
- ThPP, Thiamine pyrophosphate + 2 H+, proton + Sedoheptulose 7-phosphate <-> D-Ribose 5-phosphate + alpha,beta-Dihydroxyethyl-TPP in the chloroplast. D-sedoheptulose-7-phosphate:thiamin diphosphate glycolaldehydetransferase (EC 2.2.1.1), encoded by ATAre_1_2G43450 or ATAre_1_3G55450. KEGG R06863; MetaNetX MNXR143595.
- D-Ribose 5-phosphate <-> Ribulose 5-phosphate in the chloroplast. D-ribose-5-phosphate aldose-ketose-isomerase (EC 5.3.1.6), encoded by ATAre_1_3G13760. KEGG R01056; MetaNetX MNXR189850.
- Ribulose 5-phosphate <-> Xylulose 5-phosphate in the chloroplast. D-Ribulose-5-phosphate 3-epimerase (EC 5.1.3.1), encoded by ATAre_1_5G59150. Rhea 13677, 13678; KEGG R01529; MetaNetX MNXR104083.
- NADP+ + beta-D-glucose 6-phosphate -> NADPH + H+, proton + Glucono-delta-lactone-6-phosphate in the chloroplast. beta-D-glucose-6-phosphate:NADP+ 1-oxoreductase (EC 1.1.1.49), encoded by ATAre_1_1G18220 or ATAre_1_1G32300 or ATAre_1_5G20870 or ATAre_1_5G35540. KEGG R02736; MetaNetX MNXR191105.

Genes: ATAre_1_3G13760, ATAre_1_5G59150, ATAre_1_1G18220, ATAre_1_1G32300, ATAre_1_5G20870, ATAre_1_5G35540, ATAre_1_4G31250, ATAre_1_2G43450, ATAre_1_3G55450, ATAre_1_5G21160

Subsystem: Oxidative phosphate pentose cycle